One subsystem of AGORA 1.03 Veillonella dispar ATCC 17748, a genome-scale metabolic model of Veillonella dispar ATCC 17748: 7 reactions and 7 genes.

1. 8-amino-7-oxononanoate synthase, EC 2.3.1.47
   L-alanine + H+ + Pimeloyl-CoA <-> 8-Amino-7-oxononanoate + CO2 + CoA  (cytosol)
   Genes: g.2193.peg.1805

2. adenosylmethionine-8-amino-7-oxononanoate transaminase, EC 2.6.1.62
   8-Amino-7-oxononanoate + S-Adenosyl-L-methionine <-> S-Adenosyl-4-methylthio-2-oxobutanoate + 7,8-Diaminononanoate  (cytosol)
   Genes: 546273.3.peg.1653

3. dethiobiotin synthase, EC 6.3.3.3
   ATP + CO2 + 7,8-Diaminononanoate -> ADP + Dethiobiotin + 3 H+ + phosphate  (cytosol)
   Genes: 546273.3.peg.1652

4. Biotin synthase, EC 2.8.1.6
   S-Adenosyl-L-methionine + Dethiobiotin + Sulfur -> Biotin + 5-Deoxyadenosine + H+ + L-methionine  (cytosol)
   Genes: 546273.3.peg.1631

5. 8-amino-7-oxononanoate synthase (pimeloyl-ACP), EC 2.3.1.47
   L-alanine + H+ + Pimeloyl-ACP <-> 8-Amino-7-oxononanoate + acyl carrier protein + CO2  (cytosol)
   Genes: 546273.3.peg.66

6. biotin-carboxyl-carrier-protein:carbon-dioxide ligase (ADP-forming)
   Holocarboxylase (biotin covalent bound to Lys residue of apoC) + ATP + Bicarbonate -> ADP + Carboxybiotin-carboxyl-carrier protein + H+ + phosphate  (cytosol)
   Genes: unknown genes and g.2193.peg.983 and unknown gene

7. Biotinidase (Biotin), EC 3.5.1.12
   Biocytin + H2O -> Biotin + L-lysinium(1+)  (cytosol)
   Genes: g.2193.peg.784

Subsystem: Biotin metabolism